Exchange/demand reaction in Fusobacterium periodonticum 2 1 31
Subsystem of AGORA2 Fusobacterium periodonticum 2 1 31, a genome-scale metabolic model of Fusobacterium periodonticum 2 1 31, version 2.01. It holds 121 reactions and 105 genes.

1. Demand for ATP, Cytosolic
   ATP + H2O -> ADP + H+ + phosphate  (cytosol)

2. DNA replication
   -> DNA replication  (cytosol)
   Genes: (469599.3.peg.1021 and 469599.3.peg.13 and 469599.3.peg.1338 and 469599.3.peg.1422 and 469599.3.peg.1479 and 469599.3.peg.208 and 469599.3.peg.2081 and 469599.3.peg.2082 and 469599.3.peg.2086 and 469599.3.peg.374 and 469599.3.peg.458 and 469599.3.peg.482 and 469599.3.peg.663 and 469599.3.peg.792 and 469599.3.peg.830) or (469599.3.peg.1021 and 469599.3.peg.13 and 469599.3.peg.1338 and 469599.3.peg.1422 and 469599.3.peg.208 and 469599.3.peg.2081 and 469599.3.peg.2082 and 469599.3.peg.2086 and 469599.3.peg.374 and 469599.3.peg.458 and 469599.3.peg.482 and 469599.3.peg.578 and 469599.3.peg.663 and 469599.3.peg.792 and 469599.3.peg.830) or (469599.3.peg.1021 and 469599.3.peg.13 and 469599.3.peg.1422 and 469599.3.peg.1479 and 469599.3.peg.208 and 469599.3.peg.2081 and 469599.3.peg.2082 and 469599.3.peg.2086 and 469599.3.peg.374 and 469599.3.peg.4 and 469599.3.peg.458 and 469599.3.peg.482 and 469599.3.peg.663 and 469599.3.peg.792 and 469599.3.peg.830) or (469599.3.peg.1021 and 469599.3.peg.13 and 469599.3.peg.1422 and 469599.3.peg.208 and 469599.3.peg.2081 and 469599.3.peg.2082 and 469599.3.peg.2086 and 469599.3.peg.374 and 469599.3.peg.4 and 469599.3.peg.458 and 469599.3.peg.482 and 469599.3.peg.578 and 469599.3.peg.663 and 469599.3.peg.792 and 469599.3.peg.830) or (469599.3.peg.1021 and 469599.3.peg.1338 and 469599.3.peg.1376 and 469599.3.peg.1422 and 469599.3.peg.1479 and 469599.3.peg.208 and 469599.3.peg.2081 and 469599.3.peg.2082 and 469599.3.peg.2086 and 469599.3.peg.374 and 469599.3.peg.458 and 469599.3.peg.482 and 469599.3.peg.663 and 469599.3.peg.792 and 469599.3.peg.830) or (469599.3.peg.1021 and 469599.3.peg.1338 and 469599.3.peg.1376 and 469599.3.peg.1422 and 469599.3.peg.208 and 469599.3.peg.2081 and 469599.3.peg.2082 and 469599.3.peg.2086 and 469599.3.peg.374 and 469599.3.peg.458 and 469599.3.peg.482 and 469599.3.peg.578 and 469599.3.peg.663 and 469599.3.peg.792 and 469599.3.peg.830) or (469599.3.peg.1021 and 469599.3.peg.1376 and 469599.3.peg.1422 and 469599.3.peg.1479 and 469599.3.peg.208 and 469599.3.peg.2081 and 469599.3.peg.2082 and 469599.3.peg.2086 and 469599.3.peg.374 and 469599.3.peg.4 and 469599.3.peg.458 and 469599.3.peg.482 and 469599.3.peg.663 and 469599.3.peg.792 and 469599.3.peg.830) or (469599.3.peg.1021 and 469599.3.peg.1376 and 469599.3.peg.1422 and 469599.3.peg.208 and 469599.3.peg.2081 and 469599.3.peg.2082 and 469599.3.peg.2086 and 469599.3.peg.374 and 469599.3.peg.4 and 469599.3.peg.458 and 469599.3.peg.482 and 469599.3.peg.578 and 469599.3.peg.663 and 469599.3.peg.792 and 469599.3.peg.830)

3. Protein biosynthesis
   -> Protein biosynthesis  (cytosol)
   Genes: 469599.3.peg.1023 and 469599.3.peg.103 and 469599.3.peg.1045 and 469599.3.peg.1090 and 469599.3.peg.1153 and 469599.3.peg.1172 and 469599.3.peg.1209 and 469599.3.peg.1210 and 469599.3.peg.142 and 469599.3.peg.143 and 469599.3.peg.1463 and 469599.3.peg.1492 and 469599.3.peg.1502 and 469599.3.peg.1614 and 469599.3.peg.1640 and 469599.3.peg.1643 and 469599.3.peg.1644 and 469599.3.peg.1645 and 469599.3.peg.1677 and 469599.3.peg.1752 and 469599.3.peg.1754 and 469599.3.peg.1755 and 469599.3.peg.181 and 469599.3.peg.1882 and 469599.3.peg.1900 and 469599.3.peg.1904 and 469599.3.peg.1905 and 469599.3.peg.1906 and 469599.3.peg.1968 and 469599.3.peg.1985 and 469599.3.peg.1986 and 469599.3.peg.1993 and 469599.3.peg.1994 and 469599.3.peg.2038 and 469599.3.peg.2078 and 469599.3.peg.2079 and 469599.3.peg.2087 and 469599.3.peg.2129 and 469599.3.peg.216 and 469599.3.peg.218 and 469599.3.peg.219 and 469599.3.peg.220 and 469599.3.peg.221 and 469599.3.peg.450 and 469599.3.peg.460 and 469599.3.peg.461 and 469599.3.peg.462 and 469599.3.peg.551 and 469599.3.peg.615 and 469599.3.peg.617 and 469599.3.peg.881 and 469599.3.peg.883 and 469599.3.peg.900 and 469599.3.peg.901 and 469599.3.peg.902 and 469599.3.peg.903 and 469599.3.peg.904 and 469599.3.peg.905 and 469599.3.peg.906 and 469599.3.peg.907 and 469599.3.peg.908 and 469599.3.peg.909 and 469599.3.peg.910 and 469599.3.peg.911 and 469599.3.peg.912 and 469599.3.peg.913 and 469599.3.peg.914 and 469599.3.peg.915 and 469599.3.peg.916 and 469599.3.peg.917 and 469599.3.peg.918 and 469599.3.peg.919 and 469599.3.peg.920 and 469599.3.peg.924 and 469599.3.peg.938 and 469599.3.peg.960

4. RNA transcription
   -> RNA transcription  (cytosol)
   Genes: 469599.3.peg.1336 and 469599.3.peg.1721 and 469599.3.peg.1907 and 469599.3.peg.1908 and 469599.3.peg.2088 and 469599.3.peg.209 and 469599.3.peg.217 and 469599.3.peg.273 and 469599.3.peg.812 and 469599.3.peg.828 and 469599.3.peg.991

Boundary reactions, cytosol, leaves the system: 4-Hydroxy-benzyl alcohol; S-Adenosyl-4-methylthio-2-oxobutanoate; Biotin; cardiolipin (tetratetradecanoyl, n-C14:0); cardiolipin (tetrahexadecanoyl, n-C16:0); cardiolipin (tetraoctadecanoyl, n-C18:0); cardiolipin (14-methyl-pentadecanoyl, iso-C16); 5-Deoxyadenosine; KDO(2)-lipid IV(A) with laurate.

Boundary reactions, cytosol, both ways: 4,5-dihydroxy-2,3-pentanedione; Produced biomass; 5,6-Dimethylbenzimidazole; Sulfur.

Boundary reactions, extracellular space, both ways: 1,5-Diaminopentane; meso-2,6-Diaminoheptanedioate; 4-Aminobutanoate; L-cysteate(1-); Acetate; Acetoacetate; N-acetyl-D-glucosamine; Adenosylcobalamin; L-alanine; L-alanyl-L-aspartate; L-alanyl-L-glutamine; L-alanyl-L-glutamate; L-alanylglycine; L-alanyl-L-histidine; L-alanyl-L-leucine; L-alanyl-L-threonine; L-arginine; Biotin; butanol; Butyrate; butanesulfonate; calcium(2+); Cob(I)alamin; Cob(II)alamin; Cadmium; L-cysteinylglycine; Chloride; Carbon dioxide; Co2+; chromate; Cu2+; laurate; 2-deoxy-D-ribose; Ethanolamine; ethanesulfonate; Fe2+; Fe3+; Formate; D-Fructose; D-Galactose; D-glucose; L-glutamine; L-glutamate; Glutarate; Glycine; Glycyl-L-asparagine; Glycyl-L-aspartate; Gly-Cys; Glycyl-L-glutamine; Glycyl-L-glutamate; Glycylleucine; Glycyl-L-methionine; Glycylphenylalanine; Glycylproline; Glycyl-L-tyrosine; proton; Water; Hydrogen sulfide; hexanesulfonate; Hg2+; L-histidine; Hypoxanthine; L-isoleucine; Indole; Isethionic acid; potassium; D-lactate; L-leucine; L-lysine; D-Methionine; L-methionine; L-methionyl-L-alanine; L-Methionine Sulfoxide; magnesium; Mn2+; 3-(n-Morpholino)Propanesulfonic Acid; methanesulfonate; Sodium; Nicotinate; Ammonium; O2; Ornithine; Lead; L-phenylalanine; hydrogenphosphate; (R)-Pantothenate; Propionate; L-proline; Putrescine; Pyruvate; D-ribose; L-serine; sulfate; Spermidine; Succinate; sulfoacetate; Taurine; L-threonine; L-tryptophan; tetradecanoate (n-C14:0); L-tyrosine; uracil; L-valine; Zinc.

Genes: 469599.3.peg.1021, 469599.3.peg.13, 469599.3.peg.1338, 469599.3.peg.1422, 469599.3.peg.1479, 469599.3.peg.208, 469599.3.peg.2081, 469599.3.peg.2082, 469599.3.peg.2086, 469599.3.peg.374, 469599.3.peg.458, 469599.3.peg.482, 469599.3.peg.663, 469599.3.peg.792, 469599.3.peg.830, 469599.3.peg.578, 469599.3.peg.4, 469599.3.peg.1376, 469599.3.peg.1023, 469599.3.peg.103, 469599.3.peg.1045, 469599.3.peg.1090, 469599.3.peg.1153, 469599.3.peg.1172, 469599.3.peg.1209, 469599.3.peg.1210, 469599.3.peg.142, 469599.3.peg.143, 469599.3.peg.1463, 469599.3.peg.1492, 469599.3.peg.1502, 469599.3.peg.1614, 469599.3.peg.1640, 469599.3.peg.1643, 469599.3.peg.1644, 469599.3.peg.1645, 469599.3.peg.1677, 469599.3.peg.1752, 469599.3.peg.1754, 469599.3.peg.1755, 469599.3.peg.181, 469599.3.peg.1882, 469599.3.peg.1900, 469599.3.peg.1904, 469599.3.peg.1905, 469599.3.peg.1906, 469599.3.peg.1968, 469599.3.peg.1985, 469599.3.peg.1986, 469599.3.peg.1993, 469599.3.peg.1994, 469599.3.peg.2038, 469599.3.peg.2078, 469599.3.peg.2079, 469599.3.peg.2087, 469599.3.peg.2129, 469599.3.peg.216, 469599.3.peg.218, 469599.3.peg.219, 469599.3.peg.220, 469599.3.peg.221, 469599.3.peg.450, 469599.3.peg.460, 469599.3.peg.461, 469599.3.peg.462, 469599.3.peg.551, 469599.3.peg.615, 469599.3.peg.617, 469599.3.peg.881, 469599.3.peg.883, 469599.3.peg.900, 469599.3.peg.901, 469599.3.peg.902, 469599.3.peg.903, 469599.3.peg.904, 469599.3.peg.905, 469599.3.peg.906, 469599.3.peg.907, 469599.3.peg.908, 469599.3.peg.909, 469599.3.peg.910, 469599.3.peg.911, 469599.3.peg.912, 469599.3.peg.913, 469599.3.peg.914, 469599.3.peg.915, 469599.3.peg.916, 469599.3.peg.917, 469599.3.peg.918, 469599.3.peg.919, 469599.3.peg.920, 469599.3.peg.924, 469599.3.peg.938, 469599.3.peg.960, 469599.3.peg.1336, 469599.3.peg.1721, 469599.3.peg.1907, 469599.3.peg.1908, 469599.3.peg.2088, 469599.3.peg.209, 469599.3.peg.217, 469599.3.peg.273, 469599.3.peg.812, 469599.3.peg.828, 469599.3.peg.991